One subsystem of 1234 (emmaatlls/git_repository_emma), a genome-scale metabolic model of an organism or community that the file does not name: 3 reactions and 2 genes.
The model file names no subsystems; reactions are grouped by the subsystem or pathway that their identifiers have in BiGG, VMH, KEGG or MetaCyc, so a group may be only a fragment of its pathway.

1. GDOCBIK
   Adenosyl cobinamide + GTP <-> Adenosyl cobinamide phosphate + GDP + H+  (cytosol)
   Genes: ECPGAH_03808

2. SAMU3
   S-Adenosyl-L-methionine + 7 H+ + Uroporphyrinogen III -> S-Adenosyl-L-homocysteine + Precorrin-1  (cytosol)
   Genes: ECPGAH_01850

3. ALMPC
   S-Adenosyl-L-methionine + Precorrin-1 -> S-Adenosyl-L-homocysteine + Dihydrosirohydrochlorin + 8 H+  (cytosol)
   Genes: ECPGAH_01850

Subsystem: Vitamin B12 and protoheme metabolism